29332.0 (lanl/friendlyNets): Histidine metabolism
Organism: Domibacillus aminovorans
11 reactions and 17 genes.
The model file names no subsystems; reactions are grouped by the subsystem or pathway that their identifiers have in BiGG, VMH, KEGG or MetaCyc, so a group may be only a fragment of its pathway.

1. 5-Amino-2-oxopentanoate:2-oxoglutarate aminotransferase (rxn02320_c0), EC 2.6.1.9
   L-histidinol-phosphate + 2-Oxoglutarate <=> imidazole acetol-phosphate + L-Glutamate  (cytosol)
   Genes: (WP_018393785.1 or WP_063974822.1) and (WP_018393785.1 or WP_063974822.1)

2. 1-(5-phospho-D-ribosyl)-ATP:diphosphate phospho-alpha-D-ribosyl-transferase (rxn00789_c0), EC 2.4.2.17
   ATP + PRPP => Phosphoribosyl-ATP + PPi + H+  (cytosol)
   Genes: WP_152333417.1 or WP_026221747.1

3. Phosphoribosyl-ATP pyrophosphohydrolase (rxn02834_c0), EC 3.6.1.31
   H2O + Phosphoribosyl-ATP => PPi + 2 H+ + Phosphoribosyl-AMP  (cytosol)
   Genes: WP_018394562.1

4. 1-(5-phospho-D-ribosyl)-AMP 1,6-hydrolase (rxn02835_c0), EC 3.5.4.19
   Phosphoribosyl-AMP + H2O <=> phosphoribosylformiminoaicar-phosphate  (cytosol)
   Genes: WP_018394562.1

5. N-(5'-Phospho-D-ribosylformimino)-5-amino-1- (5''-phospho-D-ribosyl)-4-imidazolecarboxamide ketol-isomerase (rxn03175_c0), EC 5.3.1.16
   H+ + phosphoribosylformiminoaicar-phosphate <=> phosphoribulosylformimino-AICAR-phosphate  (cytosol)
   Genes: WP_018394564.1

6. Imidazole-glycerol-3-phosphate synthase (rxn03135_c0), EC 2.4.2.-, 4.1.3.-, 4.3.2.10
   L-Glutamine + phosphoribulosylformimino-AICAR-phosphate => D-erythro-imidazol-glycerol-phosphate + L-Glutamate + 2 H+ + AICAR  (cytosol)
   Genes: WP_018394565.1 or WP_018394563.1

7. D-erythro-1-(Imidazol-4-yl)glycerol 3-phosphate hydro-lyase (rxn02473_c0), EC 4.2.1.19
   D-erythro-imidazol-glycerol-phosphate => H2O + imidazole acetol-phosphate  (cytosol)
   Genes: WP_018394566.1

8. L-Histidinol-phosphate phosphohydrolase (rxn02160_c0), EC 3.1.3.15
   H2O + L-histidinol-phosphate => L-Histidinol + Phosphate  (cytosol)
   Genes: WP_018394168.1 or WP_018393583.1

9. L-Histidinol:NAD+ oxidoreductase (rxn02159_c0), EC 1.1.1.23
   NAD + L-Histidinol <=> L-Histidinal + NADH + H+  (cytosol)
   Genes: WP_094777233.1

10. L-Histidinal:NAD+ oxidoreductase (rxn00863_c0), EC 1.1.1.23
   H2O + NAD + L-Histidinal => L-Histidine + NADH + 2 H+  (cytosol)
   Genes: WP_094777233.1

11. Imidazole acetaldehyde:NAD+ oxidoreductase (rxn02853_c0), EC 1.2.1.3
   Imidazole acetaldehyde + H2O + NAD => 4-Imidazoleacetate + NADH + 2 H+  (cytosol)
   Genes: WP_018393416.1 or WP_018394405.1 or WP_063975173.1 or WP_231373268.1 or WP_063975242.1